Path2Models BMID000000140512: Nicotinate and nicotinamide metabolism
Organism: Natrialba magadii (strain ATCC 43099 / DSM 3394 / NCIMB 2190 / MS3)
16 reactions and 32 genes.
The model assigns no subsystems; reactions are grouped by the KEGG pathway of their KEGG reaction, so a group may be only a fragment of its pathway. Arrows are two-way because the pipeline did not curate directions.

1. L-aspartate:oxygen oxidoreductase (MNXR55085_i), EC 1.4.3.16
   H(+) + hydrogen peroxide + Iminoaspartate <=> dioxygen + L-aspartate(1-)  (intracellular)
   Genes: NMAG_RS14095 [Nmag_2921]

2. L-aspartate:NADP+ oxidoreductase (deaminating) (MNXR60407_i), EC 1.4.1.21
   H(+) + H(+) + Iminoaspartate + NADPH <=> L-aspartate(1-) + NADP(+)  (intracellular)
   Genes: NMAG_RS14095 [Nmag_2921]

3. L-aspartate:NAD+ oxidoreductase (deaminating) (MNXR55081_i), EC 1.4.1.21
   H(+) + H(+) + NADH(2-) + Iminoaspartate <=> L-aspartate(1-) + NAD(+)  (intracellular)
   Genes: NMAG_RS14095 [Nmag_2921]

4. deamido-NAD+:ammonia ligase (AMP-forming) (MNXR3769_i), EC 6.3.1.5, 6.3.5.1
   H(+) + diphosphate(3-) + AMP + NAD(+) <=> NH4(+) + ATP + deamido-NAD(2-)  (intracellular)
   Genes: nadE [Nmag_1544] or NMAG_RS11880 [Nmag_2475] or NMAG_RS13705 [Nmag_2846] or MetaCyc_GJAP_2514_MONOMER or MetaCyc_GJAP_1564_MONOMER or MetaCyc_GJAP_2891_MONOMER

5. ATP:nicotinamide-nucleotide adenylyltransferase (MNXR3836_i), EC 2.7.7.1, 2.7.7.18
   H(+) + nicotinate beta-D-ribonucleotide + ATP <=> diphosphate(3-) + deamido-NAD(2-)  (intracellular)
   Genes: NMAG_RS13580 [Nmag_2823]

6. Deamido-NAD+:L-glutamine amido-ligase (AMP-forming) (MNXR33034_i), EC 6.3.1.5, 6.3.5.1
   H2O + ATP + deamido-NAD(2-) + L-glutamine zwitterion <=> H(+) + diphosphate(3-) + AMP + NAD(+) + L-glutamate  (intracellular)
   Genes: nadE [Nmag_1544] or NMAG_RS11880 [Nmag_2475] or NMAG_RS13705 [Nmag_2846]

7. ATP:nicotinamide-nucleotide adenylyltransferase (MNXR3827_i), EC 2.7.7.1, 2.7.7.18
   H(+) + ATP + beta-nicotinamide D-ribonucleotide <=> diphosphate(3-) + NAD(+)  (intracellular)
   Genes: NMAG_RS13580 [Nmag_2823] or MetaCyc_GJAP_2866_MONOMER

8. ATP:NAD+ 2'-phosphotransferase (MNXR3759_i), EC 2.7.1.23
   H(+) + NADP(+) + ADP <=> ATP + NAD(+)  (intracellular)
   Genes: NMAG_RS13720 [Nmag_2849] or NMAG_RS15655 [Nmag_3239] or MetaCyc_GJAP_2374_MONOMER or MetaCyc_GJAP_2894_MONOMER or MetaCyc_GJAP_3290_MONOMER

9. NADPH:NAD+ oxidoreductase (MNXR3771_i), EC 1.6.1.1, 1.6.1.2
   NADPH + NAD(+) <=> NADH(2-) + NADP(+)  (intracellular)
   Genes: NMAG_RS13720 [Nmag_2849] or NMAG_RS15655 [Nmag_3239]

10. NAD+ phosphohydrolase (MNXR3745_i), EC 3.6.1.22, 3.6.1.9, 6.5.1.2
   H2O + NAD(+) <=> 2 H(+) + AMP + beta-nicotinamide D-ribonucleotide  (intracellular)
   Genes: MetaCyc_GJAP_321_MONOMER or MetaCyc_GJAP_791_MONOMER or MetaCyc_GJAP_2426_MONOMER or MetaCyc_GJAP_3072_MONOMER or MetaCyc_GJAP_3090_MONOMER or MetaCyc_GJAP_3319_MONOMER or MetaCyc_GJAP_3496_MONOMER

11. Nicotinamide ribonucleotide phosphohydrolase (MNXR15016_i), EC 3.1.3.5
   H2O + beta-nicotinamide D-ribonucleotide <=> beta-nicotinamide D-riboside + phosphate  (intracellular)
   Genes: surE [Nmag_2394]

12. Nicotinate-nucleotide:pyrophosphate phosphoribosyltransferase (carboxylating) (MNXR55770_i), EC 2.4.2.19
   2 H(+) + 5-phosphoribosyl diphosphate + quinolinate(2-) <=> diphosphate(3-) + CO(2) + nicotinate beta-D-ribonucleotide  (intracellular)
   Genes: nadC [Nmag_2920] or MetaCyc_GJAP_2233_MONOMER or MetaCyc_GJAP_2967_MONOMER

13. Nicotinate D-ribonucleotide phosphohydrolase (MNXR3870_i), EC 3.1.3.5
   nicotinate beta-D-ribonucleotide + H2O <=> beta-D-ribosylnicotinate + phosphate  (intracellular)
   Genes: surE [Nmag_2394]

14. Nicotinate D-ribonucleotide:diphosphate phosphoribosyltransferase (MNXR55749_i), EC 2.4.2.11
   H(+) + nicotinate + 5-phosphoribosyl diphosphate <=> diphosphate(3-) + nicotinate beta-D-ribonucleotide  (intracellular)
   Genes: NMAG_RS10545 [Nmag_2201]

15. Nicotinamide amidohydrolase (MNXR3835_i), EC 3.5.1.19
   H2O + nicotinamide <=> NH4(+) + nicotinate  (intracellular)
   Genes: MetaCyc_GJAP_3922_MONOMER or MetaCyc_GJAP_683_MONOMER or MetaCyc_GJAP_684_MONOMER or MetaCyc_GJAP_2887_MONOMER

16. glycerone phosphate:iminosuccinate alkyltransferase (cyclizing) (MNXR55871_i), EC 2.5.1.72
   Iminoaspartate + glycerone phosphate <=> 2 H2O + quinolinate(2-) + phosphate  (intracellular)
   Genes: nadA [Nmag_2922] or MetaCyc_GJAP_2969_MONOMER

Genes: NMAG_RS14095, nadA, MetaCyc_GJAP_2969_MONOMER, nadC, MetaCyc_GJAP_2233_MONOMER, MetaCyc_GJAP_2967_MONOMER, surE, NMAG_RS13580, nadE, NMAG_RS11880, NMAG_RS13705, MetaCyc_GJAP_2514_MONOMER, MetaCyc_GJAP_1564_MONOMER, MetaCyc_GJAP_2891_MONOMER, NMAG_RS10545, MetaCyc_GJAP_2866_MONOMER, NMAG_RS13720, NMAG_RS15655, MetaCyc_GJAP_2374_MONOMER, MetaCyc_GJAP_2894_MONOMER, MetaCyc_GJAP_3290_MONOMER, MetaCyc_GJAP_321_MONOMER, MetaCyc_GJAP_791_MONOMER, MetaCyc_GJAP_2426_MONOMER, MetaCyc_GJAP_3072_MONOMER, MetaCyc_GJAP_3090_MONOMER, MetaCyc_GJAP_3319_MONOMER, MetaCyc_GJAP_3496_MONOMER, MetaCyc_GJAP_3922_MONOMER, MetaCyc_GJAP_683_MONOMER, MetaCyc_GJAP_684_MONOMER, MetaCyc_GJAP_2887_MONOMER